Pentose phosphate pathway in Eubacterium sulci ATCC 35585
Subsystem of KBase model GCF_001189495.1, a genome-scale metabolic model of Eubacterium sulci ATCC 35585. It holds 7 reactions and 7 genes.
The model file names no subsystems; reactions are grouped by the subsystem or pathway that their identifiers have in BiGG, VMH, KEGG or MetaCyc, so a group may be only a fragment of its pathway.

1. 2-Deoxy-D-ribose 1-phosphate 1,5-phosphomutase, EC 5.4.2.7
   deoxyribose-1-phosphate <-> deoxyribose-5-phosphate  (cytosol)
   Genes: ADJ67_RS02745

2. 2-deoxy-D-ribose-5-phosphate acetaldehyde-lyase (D-glyceraldehyde-3-phosphate-forming), EC 4.1.2.4
   deoxyribose-5-phosphate <-> Acetaldehyde + Glyceraldehyde3-phosphate  (cytosol)
   Genes: ADJ67_RS05525

3. Sedoheptulose-7-phosphate:D-glyceraldehyde-3-phosphate glycolaldehyde transferase, EC 2.2.1.1
   Glyceraldehyde3-phosphate + Sedoheptulose7-phosphate <-> ribose-5-phosphate + D-Xylulose5-phosphate  (cytosol)
   Genes: ADJ67_RS01795 or ADJ67_RS01790

4. D-ribose-5-phosphate aldose-ketose-isomerase, EC 5.3.1.6
   ribose-5-phosphate <-> D-Ribulose5-phosphate  (cytosol)
   Genes: ADJ67_RS00030

5. D-Ribulose-5-phosphate 3-epimerase, EC 5.1.3.1
   D-Ribulose5-phosphate <-> D-Xylulose5-phosphate  (cytosol)
   Genes: ADJ67_RS05170

6. ATP:D-ribose-5-phosphate diphosphotransferase, EC 2.7.6.1
   ATP + ribose-5-phosphate <-> AMP + H+ + PRPP  (cytosol)
   Genes: ADJ67_RS05345

7. D-Ribose 1,5-phosphomutase, EC 5.4.2.2, 5.4.2.7
   Ribose 1-phosphate <-> ribose-5-phosphate  (cytosol)
   Genes: ADJ67_RS02745